Fatty acid synthesis in Escherichia coli 541 15
Subsystem of AGORA2 Escherichia coli 541 15, a genome-scale metabolic model of Escherichia coli 541 15, version 2.01. It holds 133 reactions and 19 genes.

- 10-methyl-trans-undec-2-enoyl-ACP + proton + Nicotinamide adenine dinucleotide - reduced => 10-methyl-undecanoyl-ACP + Nicotinamide adenine dinucleotide in the cytosol. 10-methyl-trans-undec-2-enoyl-ACPNAD+ oxidoreductase (A-specific) (EC 1.3.1.9), encoded by EC54115_RS07760 or EC54115_RS12820.
- 10-methyl-undecanoyl-ACP + proton + Malonyl-[acyl-carrier protein] => 12-methyl-3-oxo-tridecanoyl-ACP + acyl carrier protein + Carbon dioxide in the cytosol. 10-methyl-undecanoyl-ACPmalonyl-[acyl-carrier-protein] C-acyltransferase (decarboxylating) (EC 2.3.1.41), encoded by EC54115_RS04680 and (EC54115_RS04660 or EC54115_RS12800).
- 12-methyl-3-oxo-tridecanoyl-ACP + proton + Nicotinamide adenine dinucleotide phosphate - reduced <=> 12-methyl-3-hydroxy-tridecanoyl-ACP + Nicotinamide adenine dinucleotide phosphate in the cytosol. 12-methyl-3-oxo-tridecanoyl-ACPNADP+ oxidoreductase (EC 1.1.1.100), encoded by EC54115_RS22160 or EC54115_RS04670.
- acyl carrier protein + Carbon dioxide + Water + Myristoyl-ACP (n-C14:0ACP) + 2 Nicotinamide adenine dinucleotide phosphate => Dodecanoyl-ACP (n-C12:0ACP) + 3 proton + Malonyl-[acyl-carrier protein] + 2 Nicotinamide adenine dinucleotide phosphate - reduced in the cytosol. Fatty-acyl-ACP synthase (n-C14:0ACP), reversed, no gene assigned.
- Dodecanoyl-ACP (n-C12:0ACP) + proton + Malonyl-[acyl-carrier protein] => 3-Oxotetradecanoyl-[acyl-carrier protein] + acyl carrier protein + Carbon dioxide in the cytosol. 3-oxoacyl-[acyl-carrier-protein] synthase (n-C14:0) (EC 2.3.1.41), encoded by (EC54115_RS04680 and (EC54115_RS04660 or EC54115_RS12800)) or EC54115_RS15935.
- 3-Oxotetradecanoyl-[acyl-carrier protein] + proton + Nicotinamide adenine dinucleotide phosphate - reduced <=> (R)-3-Hydroxytetradecanoyl-[acyl-carrier protein] + Nicotinamide adenine dinucleotide phosphate in the cytosol. 3-oxoacyl-[acyl-carrier-protein] reductase (n-C14:0) (EC 1.1.1.100), encoded by EC54115_RS22160 or EC54115_RS04670.
- (R)-3-Hydroxytetradecanoyl-[acyl-carrier protein] => Water + trans-Tetradec-2-enoyl-[acyl-carrier protein] in the cytosol. 3-hydroxyacyl-[acyl-carrier-protein] dehydratase (n-C14:0) (EC 4.2.1.59), no gene assigned.
- proton + Nicotinamide adenine dinucleotide - reduced + trans-Tetradec-2-enoyl-[acyl-carrier protein] => Myristoyl-ACP (n-C14:0ACP) + Nicotinamide adenine dinucleotide in the cytosol. enoyl-[acyl-carrier-protein] reductase (NADH) (n-C14:0) (EC 1.3.1.9), encoded by EC54115_RS07760 or EC54115_RS12820.
- proton + Malonyl-[acyl-carrier protein] + Myristoyl-ACP (n-C14:0ACP) => 3-Oxohexadecanoyl-[acyl-carrier protein] + acyl carrier protein + Carbon dioxide in the cytosol. 3-oxoacyl-[acyl-carrier-protein] synthase (n-C16:0) (EC 2.3.1.41), encoded by (EC54115_RS04680 and (EC54115_RS12800 or EC54115_RS04660)) or EC54115_RS15935.
- 3-Oxohexadecanoyl-[acyl-carrier protein] + proton + Nicotinamide adenine dinucleotide phosphate - reduced <=> R-3-hydroxypalmitoyl-[acyl-carrier protein] + Nicotinamide adenine dinucleotide phosphate in the cytosol. 3-oxoacyl-[acyl-carrier-protein] reductase (n-C16:0) (EC 1.1.1.100), encoded by EC54115_RS22160 or EC54115_RS04670.
- R-3-hydroxypalmitoyl-[acyl-carrier protein] => Water + trans-Hexadec-2-enoyl-[acyl-carrier protein] in the cytosol. 3-hydroxyacyl-[acyl-carrier-protein] dehydratase (n-C16:0) (EC 4.2.1.59), no gene assigned.
- proton + Nicotinamide adenine dinucleotide - reduced + trans-Hexadec-2-enoyl-[acyl-carrier protein] => Nicotinamide adenine dinucleotide + Palmitoyl-ACP (n-C16:0ACP) in the cytosol. enoyl-[acyl-carrier-protein] reductase (NADH) (n-C16:0) (EC 1.3.1.9), encoded by EC54115_RS07760 or EC54115_RS12820.
- proton + Malonyl-[acyl-carrier protein] + Palmitoyl-ACP (n-C16:0ACP) => 3-Oxooctadecanoyl-[acyl-carrier protein] + acyl carrier protein + Carbon dioxide in the cytosol. 3-oxoacyl-[acyl-carrier-protein] synthase (n-C18:0) (EC 2.3.1.41), encoded by EC54115_RS04680 and (EC54115_RS12800 or EC54115_RS04660).
- 3-Oxooctadecanoyl-[acyl-carrier protein] + proton + Nicotinamide adenine dinucleotide phosphate - reduced <=> (R)-3-Hydroxyoctadecanoyl-[acyl-carrier protein] + Nicotinamide adenine dinucleotide phosphate in the cytosol. 3-oxoacyl-[acyl-carrier-protein] reductase (n-C18:0) (EC 1.1.1.100), encoded by EC54115_RS04670 or EC54115_RS22160.
- (R)-3-Hydroxyoctadecanoyl-[acyl-carrier protein] => Water + trans-octadec-2-enoyl-[acyl-carrier protein] in the cytosol. 3-hydroxyacyl-[acyl-carrier-protein] dehydratase (n-C18:0) (EC 4.2.1.59), no gene assigned.
- proton + Nicotinamide adenine dinucleotide - reduced + trans-octadec-2-enoyl-[acyl-carrier protein] => Nicotinamide adenine dinucleotide + Octadecanoyl-ACP (n-C18:0ACP) in the cytosol. enoyl-[acyl-carrier-protein] reductase (NADH) (n-C18:0) (EC 1.3.1.9), encoded by EC54115_RS12820 or EC54115_RS07760.
- proton + Malonyl-[acyl-carrier protein] + Octanoyl-ACP (n-C8:0ACP) => 3-Oxodecanoyl-[acyl-carrier protein] + acyl carrier protein + Carbon dioxide in the cytosol. 3-oxoacyl-[acyl-carrier-protein] synthase (n-C10:0) (EC 2.3.1.41), encoded by (EC54115_RS04680 and (EC54115_RS04660 or EC54115_RS12800)) or EC54115_RS15935.
- 3-Oxodecanoyl-[acyl-carrier protein] + proton + Nicotinamide adenine dinucleotide phosphate - reduced <=> (R)-3-Hydroxydecanoyl-[acyl-carrier protein] + Nicotinamide adenine dinucleotide phosphate in the cytosol. 3-oxoacyl-[acyl-carrier-protein] reductase (n-C10:0) (EC 1.1.1.100), encoded by EC54115_RS04670 or EC54115_RS22160.
- (R)-3-Hydroxydecanoyl-[acyl-carrier protein] => Water + trans-Dec-2-enoyl-[acyl-carrier protein] in the cytosol. 3-hydroxyacyl-[acyl-carrier-protein] dehydratase (n-C10:0) (EC 4.2.1.59), no gene assigned.
- proton + Nicotinamide adenine dinucleotide - reduced + trans-Dec-2-enoyl-[acyl-carrier protein] => Decanoyl-ACP (n-C10:0ACP) + Nicotinamide adenine dinucleotide in the cytosol. enoyl-[acyl-carrier-protein] reductase (NADH) (n-C10:0) (EC 1.3.1.9), encoded by EC54115_RS12820 or EC54115_RS07760.
- Decanoyl-ACP (n-C10:0ACP) + proton + Malonyl-[acyl-carrier protein] => 3-Oxododecanoyl-[acyl-carrier protein] + acyl carrier protein + Carbon dioxide in the cytosol. 3-oxoacyl-[acyl-carrier-protein] synthase (n-C12:0) (EC 2.3.1.41), encoded by ((EC54115_RS04660 or EC54115_RS12800) and EC54115_RS04680) or EC54115_RS15935.
- 3-Oxododecanoyl-[acyl-carrier protein] + proton + Nicotinamide adenine dinucleotide phosphate - reduced <=> (R)-3-Hydroxydodecanoyl-[acyl-carrier protein] + Nicotinamide adenine dinucleotide phosphate in the cytosol. 3-oxoacyl-[acyl-carrier-protein] reductase (n-C12:0) (EC 1.1.1.100), encoded by EC54115_RS04670 or EC54115_RS22160.
- (R)-3-Hydroxydodecanoyl-[acyl-carrier protein] => Water + trans-Dodec-2-enoyl-[acyl-carrier protein] in the cytosol. 3-hydroxyacyl-[acyl-carrier-protein] dehydratase (n-C12:0) (EC 4.2.1.59), no gene assigned.
- proton + Nicotinamide adenine dinucleotide - reduced + trans-Dodec-2-enoyl-[acyl-carrier protein] => Dodecanoyl-ACP (n-C12:0ACP) + Nicotinamide adenine dinucleotide in the cytosol. enoyl-[acyl-carrier-protein] reductase (NADH) (n-C12:0) (EC 1.3.1.9), encoded by EC54115_RS12820 or EC54115_RS07760.
- 10-methyl-dodecanoyl-ACP + proton + Malonyl-[acyl-carrier protein] => 12-methyl-3-oxo-tetra-decanoyl-ACP + acyl carrier protein + Carbon dioxide in the cytosol. 10-methyl-dodecanoyl-ACPmalonyl-[acyl-carrier-protein] C-acyltransferase (decarboxylating) (EC 2.3.1.41), encoded by EC54115_RS04680 and (EC54115_RS12800 or EC54115_RS04660).
- 12-methyl-3-oxo-tetra-decanoyl-ACP + proton + Nicotinamide adenine dinucleotide phosphate - reduced <=> 12-methyl-3-hydroxy-tetra-decanoyl-ACP + Nicotinamide adenine dinucleotide phosphate in the cytosol. 12-methyl-3-oxo-tetra-decanoyl-ACPNADP+ oxidoreductase (EC 1.1.1.100), encoded by EC54115_RS04670 or EC54115_RS22160.
- 12-methyl-3-hydroxy-tetra-decanoyl-ACP => 12-methyl-trans-tetra-dec-2-enoyl-ACP + Water in the cytosol. 12-methyl-3-hydroxy-tetra-decanoyl-ACP hydro-lyase (EC 4.2.1.59), no gene assigned.
- 12-methyl-trans-tetra-dec-2-enoyl-ACP + proton + Nicotinamide adenine dinucleotide - reduced => 12-methyl-tetra-decanoyl-ACP + Nicotinamide adenine dinucleotide in the cytosol. 12-methyl-trans-tetra-dec-2-enoyl-ACPNAD+ oxidoreductase (A-specific) (EC 1.3.1.9), encoded by EC54115_RS07760 or EC54115_RS12820.
- 12-methyl-tetra-decanoyl-ACP + proton + Malonyl-[acyl-carrier protein] => 14-methyl-3-oxo-hexa-decanoyl-ACP + acyl carrier protein + Carbon dioxide in the cytosol. 12-methyl-tetra-decanoyl-ACPmalonyl-[acyl-carrier-protein] C-acyltransferase (decarboxylating) (EC 2.3.1.41), encoded by EC54115_RS04680 and (EC54115_RS04660 or EC54115_RS12800).
- 14-methyl-3-oxo-hexa-decanoyl-ACP + proton + Nicotinamide adenine dinucleotide phosphate - reduced <=> 14-methyl-3-hydroxy-hexa-decanoyl-ACP + Nicotinamide adenine dinucleotide phosphate in the cytosol. 14-methyl-3-oxo-hexa-decanoyl-ACPNADP+ oxidoreductase (EC 1.1.1.100), encoded by EC54115_RS22160 or EC54115_RS04670.
- 14-methyl-3-hydroxy-hexa-decanoyl-ACP => 14-methyl-trans-hexa-dec-2-enoyl-ACP + Water in the cytosol. 14-methyl-3-hydroxy-hexa-decanoyl-ACP hydro-lyase (EC 4.2.1.59), no gene assigned.
- 14-methyl-trans-hexa-dec-2-enoyl-ACP + proton + Nicotinamide adenine dinucleotide - reduced => 14-methyl-hexa-decanoyl-ACP + Nicotinamide adenine dinucleotide in the cytosol. 14-methyl-trans-hexa-dec-2-enoyl-ACPNAD+ oxidoreductase (A-specific) (EC 1.3.1.9), encoded by EC54115_RS07760 or EC54115_RS12820.
- 11-methyl-dodecanoyl-ACP + proton + Malonyl-[acyl-carrier protein] => 13-methyl-3-oxo-tetra-decanoyl-ACP + acyl carrier protein + Carbon dioxide in the cytosol. 11-methyl-dodecanoyl-ACPmalonyl-[acyl-carrier-protein] C-acyltransferase (decarboxylating) (EC 2.3.1.41), encoded by (EC54115_RS12800 or EC54115_RS04660) and EC54115_RS04680.
- 13-methyl-3-oxo-tetra-decanoyl-ACP + proton + Nicotinamide adenine dinucleotide phosphate - reduced <=> 13-methyl-3-hydroxy-tetra-decanoyl-ACP + Nicotinamide adenine dinucleotide phosphate in the cytosol. 13-methyl-3-oxo-tetra-decanoyl-ACPNADP+ oxidoreductase (EC 1.1.1.100), encoded by EC54115_RS04670 or EC54115_RS22160.
- 13-methyl-3-hydroxy-tetra-decanoyl-ACP => 13-methyl-trans-tetra-dec-2-enoyl-ACP + Water in the cytosol. 13-methyl-3-hydroxy-tetra-decanoyl-ACP hydro-lyase (EC 4.2.1.59), no gene assigned.
- 13-methyl-trans-tetra-dec-2-enoyl-ACP + proton + Nicotinamide adenine dinucleotide - reduced => 13-methyl-tetra-decanoyl-ACP + Nicotinamide adenine dinucleotide in the cytosol. 13-methyl-trans-tetra-dec-2-enoyl-ACPNAD+ oxidoreductase (A-specific) (EC 1.3.1.9), encoded by EC54115_RS07760 or EC54115_RS12820.
- 13-methyl-tetra-decanoyl-ACP + proton + Malonyl-[acyl-carrier protein] => 15-methyl-3-oxo-hexa-decanoyl-ACP + acyl carrier protein + Carbon dioxide in the cytosol. 13-methyl-tetra-decanoyl-ACPmalonyl-[acyl-carrier-protein] C-acyltransferase (decarboxylating) (EC 2.3.1.41), encoded by EC54115_RS04680 and (EC54115_RS04660 or EC54115_RS12800).
- 15-methyl-3-oxo-hexa-decanoyl-ACP + proton + Nicotinamide adenine dinucleotide phosphate - reduced <=> 15-methyl-3-hydroxy-hexa-decanoyl-ACP + Nicotinamide adenine dinucleotide phosphate in the cytosol. 15-methyl-3-oxo-hexa-decanoyl-ACPNADP+ oxidoreductase (EC 1.1.1.100), encoded by EC54115_RS04670 or EC54115_RS22160.
- 15-methyl-3-hydroxy-hexa-decanoyl-ACP => 15-methyl-trans-hexa-dec-2-enoyl-ACP + Water in the cytosol. 15-methyl-3-hydroxy-hexa-decanoyl-ACP hydro-lyase (EC 4.2.1.59), no gene assigned.
- 15-methyl-trans-hexa-dec-2-enoyl-ACP + proton + Nicotinamide adenine dinucleotide - reduced => 15-methyl-hexa-decanoyl-ACP + Nicotinamide adenine dinucleotide in the cytosol. 15-methyl-trans-hexa-dec-2-enoyl-ACPNAD+ oxidoreductase (A-specific) (EC 1.3.1.9), encoded by EC54115_RS12820 or EC54115_RS07760.
- 12-methyl-tridecanoyl-ACP + proton + Malonyl-[acyl-carrier protein] => 14-methyl-3-oxo-pentadecanoyl-ACP + acyl carrier protein + Carbon dioxide in the cytosol. 12-methyl-tridecanoyl-ACPmalonyl-[acyl-carrier-protein] C-acyltransferase (decarboxylating) (EC 2.3.1.41), encoded by (EC54115_RS04660 or EC54115_RS12800) and EC54115_RS04680.
- 14-methyl-3-oxo-pentadecanoyl-ACP + proton + Nicotinamide adenine dinucleotide phosphate - reduced <=> 14-methyl-3-hydroxy-pentadecanoyl-ACP + Nicotinamide adenine dinucleotide phosphate in the cytosol. 14-methyl-3-oxo-pentadecanoyl-ACPNADP+ oxidoreductase (EC 1.1.1.100), encoded by EC54115_RS04670 or EC54115_RS22160.
- 2-methylpropionyl-ACP,isobutyryl-ACP + proton + Malonyl-[acyl-carrier protein] => 4-methyl-3-oxo-pentanoyl-ACP + acyl carrier protein + Carbon dioxide in the cytosol. 2-methylpropionyl-ACPmalonyl-[acyl-carrier-protein] C-acyltransferase (decarboxylating) (EC 2.3.1.41), encoded by (EC54115_RS04660 or EC54115_RS12800) and EC54115_RS04680.
- 4-methyl-3-oxo-pentanoyl-ACP + proton + Nicotinamide adenine dinucleotide phosphate - reduced <=> 4-methyl-3-hydroxy-pentanoyl-ACP + Nicotinamide adenine dinucleotide phosphate in the cytosol. 4-methyl-3-oxo-pentanoyl-ACPNADP+ oxidoreductase (EC 1.1.1.100), encoded by EC54115_RS22160 or EC54115_RS04670.
- 3-methylbutanoyl-ACP,isovaleryl-ACP + proton + Malonyl-[acyl-carrier protein] => 5-methyl-3-oxo-hexanoyl-ACP + acyl carrier protein + Carbon dioxide in the cytosol. 3-methylbutanoyl-ACPmalonyl-[acyl-carrier-protein] C-acyltransferase (decarboxylating) (EC 2.3.1.41), encoded by EC54115_RS04680 and (EC54115_RS04660 or EC54115_RS12800).
- 5-methyl-3-oxo-hexanoyl-ACP + proton + Nicotinamide adenine dinucleotide phosphate - reduced <=> 5-methyl-3-hydroxy-hexanoyl-ACP + Nicotinamide adenine dinucleotide phosphate in the cytosol. 5-methyl-3-oxo-hexanoyl-ACPNADP+ oxidoreductase (EC 1.1.1.100), encoded by EC54115_RS22160 or EC54115_RS04670.
- 5-methyl-3-hydroxy-hexanoyl-ACP => 5-methyl-trans-hex-2-enoyl-ACP + Water in the cytosol. 5-methyl-3-hydroxy-hexanoyl-ACP hydro-lyase (EC 4.2.1.59), no gene assigned.
- 5-methyl-trans-hex-2-enoyl-ACP + proton + Nicotinamide adenine dinucleotide - reduced => 5-methyl-hexanoyl-ACP + Nicotinamide adenine dinucleotide in the cytosol. 5-methyl-trans-hex-2-enoyl-ACPNAD+ oxidoreductase (A-specific) (EC 1.3.1.9), encoded by EC54115_RS07760 or EC54115_RS12820.
- 5-methyl-hexanoyl-ACP + proton + Malonyl-[acyl-carrier protein] => 7-methyl-3-oxo-octanoyl-ACP + acyl carrier protein + Carbon dioxide in the cytosol. 5-methyl-hexanoyl-ACPmalonyl-[acyl-carrier-protein] C-acyltransferase (decarboxylating) (EC 2.3.1.41), encoded by (EC54115_RS04660 or EC54115_RS12800) and EC54115_RS04680.
- 7-methyl-3-oxo-octanoyl-ACP + proton + Nicotinamide adenine dinucleotide phosphate - reduced <=> 7-methyl-3-hydroxy-octanoyl-ACP + Nicotinamide adenine dinucleotide phosphate in the cytosol. 7-methyl-3-oxo-octanoyl-ACPNADP+ oxidoreductase (EC 1.1.1.100), encoded by EC54115_RS22160 or EC54115_RS04670.
- 7-methyl-3-hydroxy-octanoyl-ACP => 7-methyl-trans-oct-2-enoyl-ACP + Water in the cytosol. 7-methyl-3-hydroxy-octanoyl-ACP hydro-lyase (EC 4.2.1.59), no gene assigned.
- 7-methyl-trans-oct-2-enoyl-ACP + proton + Nicotinamide adenine dinucleotide - reduced => 7-methyl-octanoyl-ACP + Nicotinamide adenine dinucleotide in the cytosol. 7-methyl-trans-oct-2-enoyl-ACPNAD+ oxidoreductase (A-specific) (EC 1.3.1.9), encoded by EC54115_RS12820 or EC54115_RS07760.
- 7-methyl-octanoyl-ACP + proton + Malonyl-[acyl-carrier protein] => 9-methyl-3-oxo-decanoyl-ACP + acyl carrier protein + Carbon dioxide in the cytosol. 7-methyl-octanoyl-ACPmalonyl-[acyl-carrier-protein] C-acyltransferase (decarboxylating) (EC 2.3.1.41), encoded by (EC54115_RS12800 or EC54115_RS04660) and EC54115_RS04680.
- 9-methyl-3-oxo-decanoyl-ACP + proton + Nicotinamide adenine dinucleotide phosphate - reduced <=> 9-methyl-3-hydroxy-decanoyl-ACP + Nicotinamide adenine dinucleotide phosphate in the cytosol. 9-methyl-3-oxo-decanoyl-ACPNADP+ oxidoreductase (EC 1.1.1.100), encoded by EC54115_RS22160 or EC54115_RS04670.
- 9-methyl-3-hydroxy-decanoyl-ACP => 9-methyl-trans-dec-2-enoyl-ACP + Water in the cytosol. 9-methyl-3-hydroxy-decanoyl-ACP hydro-lyase (EC 4.2.1.59), no gene assigned.
- 9-methyl-trans-dec-2-enoyl-ACP + proton + Nicotinamide adenine dinucleotide - reduced => 9-methyl-decanoyl-ACP + Nicotinamide adenine dinucleotide in the cytosol. 9-methyl-trans-dec-2-enoyl-ACPNAD+ oxidoreductase (A-specific) (EC 1.3.1.9), encoded by EC54115_RS12820 or EC54115_RS07760.
- 9-methyl-decanoyl-ACP + proton + Malonyl-[acyl-carrier protein] => 11-methyl-3-oxo-dodecanoyl-ACP + acyl carrier protein + Carbon dioxide in the cytosol. 9-methyl-decanoyl-ACPmalonyl-[acyl-carrier-protein] C-acyltransferase (decarboxylating) (EC 2.3.1.41), encoded by EC54115_RS04680 and (EC54115_RS04660 or EC54115_RS12800).
- 11-methyl-3-oxo-dodecanoyl-ACP + proton + Nicotinamide adenine dinucleotide phosphate - reduced <=> 11-methyl-3-hydroxy-dodecanoyl-ACP + Nicotinamide adenine dinucleotide phosphate in the cytosol. 11-methyl-3-oxo-dodecanoyl-ACPNADP+ oxidoreductase (EC 1.1.1.100), encoded by EC54115_RS22160 or EC54115_RS04670.
- 11-methyl-3-hydroxy-dodecanoyl-ACP => 11-methyl-trans-dodec-2-enoyl-ACP + Water in the cytosol. 11-methyl-3-hydroxy-dodecanoyl-ACP hydro-lyase (EC 4.2.1.59), no gene assigned.
- 11-methyl-trans-dodec-2-enoyl-ACP + proton + Nicotinamide adenine dinucleotide - reduced => 11-methyl-dodecanoyl-ACP + Nicotinamide adenine dinucleotide in the cytosol. 11-methyl-trans-dodec-2-enoyl-ACPNAD+ oxidoreductase (A-specific) (EC 1.3.1.9), encoded by EC54115_RS12820 or EC54115_RS07760.
- 2-methylbutanoyl-ACP,2-methylbutyryl-ACP + proton + Malonyl-[acyl-carrier protein] => 4-methyl-3-oxo-hexanoyl-ACP + acyl carrier protein + Carbon dioxide in the cytosol. 4-methyl-3-oxo-hexanoyl-ACPmalonyl-[acyl-carrier-protein] C-acyltransferase (decarboxylating) (EC 2.3.1.41), encoded by EC54115_RS04680 and (EC54115_RS04660 or EC54115_RS12800).
- 4-methyl-3-oxo-hexanoyl-ACP + proton + Nicotinamide adenine dinucleotide phosphate - reduced <=> 4-methyl-3-hydroxy-hexanoyl-ACP + Nicotinamide adenine dinucleotide phosphate in the cytosol. 4-methyl-3-oxo-hexanoyl-ACPNADP+ oxidoreductase (EC 1.1.1.100), encoded by EC54115_RS04670 or EC54115_RS22160.
- 4-methyl-3-hydroxy-hexanoyl-ACP => 4-methyl-trans-hex-2-enoyl-ACP + Water in the cytosol. 4-methyl-3-hydroxy-hexanoyl-ACP hydro-lyase (EC 4.2.1.59), no gene assigned.
- 4-methyl-trans-hex-2-enoyl-ACP + proton + Nicotinamide adenine dinucleotide - reduced => 4-methyl-hexanoyl-ACP + Nicotinamide adenine dinucleotide in the cytosol. 4-methyl-trans-hex-2-enoyl-ACPNAD+ oxidoreductase (A-specific) (EC 1.3.1.9), encoded by EC54115_RS12820 or EC54115_RS07760.
- 4-methyl-hexanoyl-ACP + proton + Malonyl-[acyl-carrier protein] => 6-methyl-3-oxo-octanoyl-ACP + acyl carrier protein + Carbon dioxide in the cytosol. 4-methyl-hexanoyl-ACPmalonyl-[acyl-carrier-protein] C-acyltransferase (decarboxylating) (EC 2.3.1.41), encoded by (EC54115_RS12800 or EC54115_RS04660) and EC54115_RS04680.
- 6-methyl-3-oxo-octanoyl-ACP + proton + Nicotinamide adenine dinucleotide phosphate - reduced <=> 6-methyl-3-hydroxy-octanoyl-ACP + Nicotinamide adenine dinucleotide phosphate in the cytosol. 6-methyl-3-oxo-octanoyl-ACPNADP+ oxidoreductase (EC 1.1.1.100), encoded by EC54115_RS04670 or EC54115_RS22160.
- 6-methyl-3-hydroxy-octanoyl-ACP => 6-methyl-trans-oct-2-enoyl-ACP + Water in the cytosol. 6-methyl-3-hydroxy-octanoyl-ACP hydro-lyase (EC 4.2.1.59), no gene assigned.
- 6-methyl-trans-oct-2-enoyl-ACP + proton + Nicotinamide adenine dinucleotide - reduced => 6-methyl-octanoyl-ACP + Nicotinamide adenine dinucleotide in the cytosol. 6-methyl-trans-oct-2-enoyl-ACPNAD+ oxidoreductase (A-specific) (EC 1.3.1.9), encoded by EC54115_RS12820 or EC54115_RS07760.
- 6-methyl-octanoyl-ACP + proton + Malonyl-[acyl-carrier protein] => 8-methyl-3-oxo-decanoyl-ACP + acyl carrier protein + Carbon dioxide in the cytosol. 6-methyl-octanoyl-ACPmalonyl-[acyl-carrier-protein] C-acyltransferase (decarboxylating) (EC 2.3.1.41), encoded by (EC54115_RS12800 or EC54115_RS04660) and EC54115_RS04680.
- 8-methyl-3-oxo-decanoyl-ACP + proton + Nicotinamide adenine dinucleotide phosphate - reduced <=> 8-methyl-3-hydroxy-decanoyl-ACP + Nicotinamide adenine dinucleotide phosphate in the cytosol. 8-methyl-3-oxo-decanoyl-ACPNADP+ oxidoreductase (EC 1.1.1.100), encoded by EC54115_RS04670 or EC54115_RS22160.
- 8-methyl-3-hydroxy-decanoyl-ACP => 8-methyl-trans-dec-2-enoyl-ACP + Water in the cytosol. 8-methyl-3-hydroxy-decanoyl-ACP hydro-lyase (EC 4.2.1.59), no gene assigned.
- 8-methyl-trans-dec-2-enoyl-ACP + proton + Nicotinamide adenine dinucleotide - reduced => 8-methyl-decanoyl-ACP + Nicotinamide adenine dinucleotide in the cytosol. 8-methyl-trans-dec-2-enoyl-ACPNAD+ oxidoreductase (A-specific) (EC 1.3.1.9), encoded by EC54115_RS07760 or EC54115_RS12820.
- 8-methyl-decanoyl-ACP + proton + Malonyl-[acyl-carrier protein] => 10-methyl-3-oxo-dodecanoyl-ACP + acyl carrier protein + Carbon dioxide in the cytosol. 8-methyl-decanoyl-ACPmalonyl-[acyl-carrier-protein] C-acyltransferase (decarboxylating) (EC 2.3.1.41), encoded by (EC54115_RS04660 or EC54115_RS12800) and EC54115_RS04680.
- 10-methyl-3-oxo-dodecanoyl-ACP + proton + Nicotinamide adenine dinucleotide phosphate - reduced <=> 10-methyl-3-hydroxy-dodecanoyl-ACP + Nicotinamide adenine dinucleotide phosphate in the cytosol. 10-methyl-3-oxo-dodecanoyl-ACPNADP+ oxidoreductase (EC 1.1.1.100), encoded by EC54115_RS04670 or EC54115_RS22160.
- 10-methyl-3-hydroxy-dodecanoyl-ACP => 10-methyl-trans-dodec-2-enoyl-ACP + Water in the cytosol. 10-methyl-3-hydroxy-dodecanoyl-ACP hydro-lyase (EC 4.2.1.59), no gene assigned.
- 10-methyl-trans-dodec-2-enoyl-ACP + proton + Nicotinamide adenine dinucleotide - reduced => 10-methyl-dodecanoyl-ACP + Nicotinamide adenine dinucleotide in the cytosol. 10-methyl-trans-dodec-2-enoyl-ACPNAD+ oxidoreductase (A-specific) (EC 1.3.1.9), encoded by EC54115_RS12820 or EC54115_RS07760.
- 4-methyl-pentanoyl-ACP + proton + Malonyl-[acyl-carrier protein] => 6-methyl-3-oxo-heptanoyl-ACP + acyl carrier protein + Carbon dioxide in the cytosol. 4-methyl-pentanoyl-ACPmalonyl-[acyl-carrier-protein] C-acyltransferase (decarboxylating) (EC 2.3.1.41), encoded by (EC54115_RS12800 or EC54115_RS04660) and EC54115_RS04680.
- 6-methyl-3-oxo-heptanoyl-ACP + proton + Nicotinamide adenine dinucleotide phosphate - reduced <=> 6-methyl-3-hydroxy-heptanoyl-ACP + Nicotinamide adenine dinucleotide phosphate in the cytosol. 6-methyl-3-oxo-heptanoyl-ACPNADP+ oxidoreductase (EC 1.1.1.100), encoded by EC54115_RS22160 or EC54115_RS04670.
- Butyryl-ACP (n-C4:0ACP) + proton + Malonyl-[acyl-carrier protein] => 3-Oxohexanoyl-[acyl-carrier protein] + acyl carrier protein + Carbon dioxide in the cytosol. 3-oxoacyl-[acyl-carrier-protein] synthase (n-C6:0) (EC 2.3.1.41), encoded by ((EC54115_RS04660 or EC54115_RS12800) and EC54115_RS04680) or EC54115_RS15935.
- 3-Oxohexanoyl-[acyl-carrier protein] + proton + Nicotinamide adenine dinucleotide phosphate - reduced <=> (R)-3-Hydroxyhexanoyl-[acyl-carrier protein] + Nicotinamide adenine dinucleotide phosphate in the cytosol. 3-oxoacyl-[acyl-carrier-protein] reductase (n-C6:0) (EC 1.1.1.100), encoded by EC54115_RS04670 or EC54115_RS22160.
- (R)-3-Hydroxyhexanoyl-[acyl-carrier protein] => Water + trans-Hex-2-enoyl-[acyl-carrier protein] in the cytosol. 3-hydroxyacyl-[acyl-carrier-protein] dehydratase (n-C6:0) (EC 4.2.1.59), no gene assigned.
- proton + Nicotinamide adenine dinucleotide - reduced + trans-Hex-2-enoyl-[acyl-carrier protein] => Hexanoyl-ACP (n-C6:0ACP) + Nicotinamide adenine dinucleotide in the cytosol. enoyl-[acyl-carrier-protein] reductase (NADH) (n-C6:0) (EC 1.3.1.9), encoded by EC54115_RS07760 or EC54115_RS12820.
- proton + Hexanoyl-ACP (n-C6:0ACP) + Malonyl-[acyl-carrier protein] => 3-Oxooctanoyl-[acyl-carrier protein] + acyl carrier protein + Carbon dioxide in the cytosol. 3-oxoacyl-[acyl-carrier-protein] synthase (n-C8:0) (EC 2.3.1.41), encoded by (EC54115_RS04680 and (EC54115_RS04660 or EC54115_RS12800)) or EC54115_RS15935.
- 3-Oxooctanoyl-[acyl-carrier protein] + proton + Nicotinamide adenine dinucleotide phosphate - reduced <=> (R)-3-Hydroxyoctanoyl-[acyl-carrier protein] + Nicotinamide adenine dinucleotide phosphate in the cytosol. 3-oxoacyl-[acyl-carrier-protein] reductase (n-C8:0) (EC 1.1.1.100), encoded by EC54115_RS04670 or EC54115_RS22160.
- (R)-3-Hydroxyoctanoyl-[acyl-carrier protein] => Water + trans-Oct-2-enoyl-[acyl-carrier protein] in the cytosol. 3-hydroxyacyl-[acyl-carrier-protein] dehydratase (n-C8:0) (EC 4.2.1.59), no gene assigned.
- proton + Nicotinamide adenine dinucleotide - reduced + trans-Oct-2-enoyl-[acyl-carrier protein] => Nicotinamide adenine dinucleotide + Octanoyl-ACP (n-C8:0ACP) in the cytosol. enoyl-[acyl-carrier-protein] reductase (NADH) (n-C8:0) (EC 1.3.1.9), encoded by EC54115_RS12820 or EC54115_RS07760.
- 6-methyl-heptanoyl-ACP + proton + Malonyl-[acyl-carrier protein] => 8-methyl-3-oxo-nonanoyl-ACP + acyl carrier protein + Carbon dioxide in the cytosol. 6-methyl-heptanoyl-ACPmalonyl-[acyl-carrier-protein] C-acyltransferase (decarboxylating) (EC 2.3.1.41), encoded by (EC54115_RS04660 or EC54115_RS12800) and EC54115_RS04680.
- 8-methyl-3-oxo-nonanoyl-ACP + proton + Nicotinamide adenine dinucleotide phosphate - reduced <=> 8-methyl-3-hydroxy-nonanoyl-ACP + Nicotinamide adenine dinucleotide phosphate in the cytosol. 8-methyl-3-oxo-nonanoyl-ACPNADP+ oxidoreductase (EC 1.1.1.100), encoded by EC54115_RS04670 or EC54115_RS22160.
- 8-methyl-nonanoyl-ACP + proton + Malonyl-[acyl-carrier protein] => 10-methyl-3-oxo-undecanoyl-ACP + acyl carrier protein + Carbon dioxide in the cytosol. 8-methyl-nonanoyl-ACPmalonyl-[acyl-carrier-protein] C-acyltransferase (decarboxylating) (EC 2.3.1.41), encoded by EC54115_RS04680 and (EC54115_RS04660 or EC54115_RS12800).
- 10-methyl-3-oxo-undecanoyl-ACP + proton + Nicotinamide adenine dinucleotide phosphate - reduced <=> 10-methyl-3-hydroxy-undecanoyl-ACP + Nicotinamide adenine dinucleotide phosphate in the cytosol. 10-methyl-3-oxo-undecanoyl-ACPNADP+ oxidoreductase (EC 1.1.1.100), encoded by EC54115_RS22160 or EC54115_RS04670.
- Acetyl-ACP + proton + Malonyl-[acyl-carrier protein] => acyl carrier protein + Acetoacetyl-ACP + Carbon dioxide in the cytosol. beta-ketoacyl-ACP synthase (EC 2.3.1.41), encoded by (EC54115_RS04680 and (EC54115_RS04660 or EC54115_RS12800)) or EC54115_RS15935.
- Acetoacetyl-ACP + proton + Nicotinamide adenine dinucleotide phosphate - reduced <=> (3R)-3-Hydroxyacyl-[acyl-carrier protein] + Nicotinamide adenine dinucleotide phosphate in the cytosol. 3-oxoacyl-[acyl-carrier-protein] reductase (n-C4:0) (EC 1.1.1.100), encoded by EC54115_RS04670 or EC54115_RS22160.
- (3R)-3-Hydroxyacyl-[acyl-carrier protein] => But-2-enoyl-[acyl-carrier protein] + Water in the cytosol. 3-hydroxyacyl-[acyl-carrier-protein] dehydratase (n-C4:0) (EC 4.2.1.59), no gene assigned.
- But-2-enoyl-[acyl-carrier protein] + proton + Nicotinamide adenine dinucleotide - reduced => Butyryl-ACP (n-C4:0ACP) + Nicotinamide adenine dinucleotide in the cytosol. enoyl-[acyl-carrier-protein] reductase (NADH) (n-C4:0) (EC 1.3.1.9), encoded by EC54115_RS12820 or EC54115_RS07760.
- 12-methyl-trans-tridec-2-enoyl-ACP + proton + Nicotinamide adenine dinucleotide - reduced => 12-methyl-tridecanoyl-ACP + Nicotinamide adenine dinucleotide in the cytosol. 12-methyl-trans-tridec-2-enoyl-ACPNAD+ oxidoreductase (A-specific) (EC 1.3.1.9), encoded by EC54115_RS12820 or EC54115_RS07760.
- 14-methyl-trans-pentadec-2-enoyl-ACP + proton + Nicotinamide adenine dinucleotide - reduced => 14-methyl-pentadecanoyl-ACP + Nicotinamide adenine dinucleotide in the cytosol. 14-methyl-trans-pentadec-2-enoyl-ACPNAD+ oxidoreductase (A-specific) (EC 1.3.1.9), encoded by EC54115_RS12820 or EC54115_RS07760.
- 4-methyl-trans-pent-2-enoyl-ACP + proton + Nicotinamide adenine dinucleotide - reduced => 4-methyl-pentanoyl-ACP + Nicotinamide adenine dinucleotide in the cytosol. 4-methyl-trans-pent-2-enoyl-ACPNAD+ oxidoreductase (A-specific) (EC 1.3.1.9), encoded by EC54115_RS07760 or EC54115_RS12820.
- 6-methyl-trans-hept-2-enoyl-ACP + proton + Nicotinamide adenine dinucleotide - reduced => 6-methyl-heptanoyl-ACP + Nicotinamide adenine dinucleotide in the cytosol. 6-methyl-trans-hept-2-enoyl-ACPNAD+ oxidoreductase (A-specific) (EC 1.3.1.9), encoded by EC54115_RS12820 or EC54115_RS07760.
- 8-methyl-trans-non-2-enoyl-ACP + proton + Nicotinamide adenine dinucleotide - reduced => 8-methyl-nonanoyl-ACP + Nicotinamide adenine dinucleotide in the cytosol. 8-methyl-trans-non-2-enoyl-ACPNAD+ oxidoreductase (A-specific) (EC 1.3.1.9), encoded by EC54115_RS12820 or EC54115_RS07760.
- 2-Methylprop-2-enoyl-CoA + Water => (S)-3-Hydroxyisobutyryl-CoA in the cytosol. 3-hydroxyacyl-CoA dehydratase (3-hydroxyisobutyryl-CoA) (EC 4.2.1.17), encoded by EC54115_RS12915 or EC54115_RS00115 or EC54115_RS16015.
- (R)-3-hydroxybutanoyl-CoA(4-) <=> crotonoyl-CoA(4-) + Water in the cytosol. 3-hydroxyacyl-CoA ((R)-3-hydroxybutanoyl-CoA) (EC 4.2.1.55), encoded by EC54115_RS22150.
- (S)-3-hydroxybutanoyl-CoA(4-) <=> crotonoyl-CoA(4-) + Water in the cytosol. 3-hydroxyacyl-CoA dehydratase (3-hydroxybutanoyl-CoA) (EC 4.2.1.17), encoded by EC54115_RS12915 or EC54115_RS00115 or EC54115_RS16015.
- 2-methylcrotonoyl-CoA(4-) + Water <=> (2S,3S)-3-hydroxy-2-methylbutanoyl-CoA(4-) in the cytosol. 2-Methylprop-2-enoyl-CoA (2-Methylbut-2-enoyl-CoA) (EC 4.2.1.17), encoded by (EC54115_RS12915 or EC54115_RS00115 or EC54115_RS16015) or EC54115_RS12890.
- (2S,3S)-3-hydroxy-2-methylbutanoyl-CoA(4-) + Nicotinamide adenine dinucleotide <=> 2-methylacetoacetyl-CoA(4-) + proton + Nicotinamide adenine dinucleotide - reduced in the cytosol. 3-hydroxyacyl-CoA dehydrogenase (2-Methylacetoacetyl-CoA) (EC 1.1.1.35), encoded by ((WP_001193483.1 or EC54115_RS12890 or EC54115_RS16015 or EC54115_RS00115 or EC54115_RS12915) and EC54115_RS12890) or (EC54115_RS12915 or EC54115_RS00115 or EC54115_RS16015 or EC54115_RS12890 or WP_001193483.1).
- ATP + Coenzyme A + tetradecanoate (n-C14:0) => AMP + Diphosphate + Tetradecanoyl-CoA (n-C14:0CoA) in the cytosol. Fatty-Acid- Coenzyme A Ligase (Tetradecanoate) (EC 6.2.1.3), encoded by WP_001295492.1 or EC54115_RS13110.
- ATP + Coenzyme A + Hexadecanoate (n-C16:0) => AMP + Palmitoyl-CoA (n-C16:0CoA) + Diphosphate in the cytosol. C160 Fatty Acid Activation (EC 6.2.1.3), encoded by EC54115_RS13110 or WP_001295492.1.
- ATP + Coenzyme A + Hexadecenoate (n-C16:1) <=> AMP + Hexadecenoyl-CoA (n-C16:1CoA) + Diphosphate in the cytosol. Fatty-Acid- Coenzyme A Ligase (Hexadecenoate), encoded by WP_001295492.1 or EC54115_RS13110.
- ATP + Coenzyme A + octadecanoate (n-C18:0) => AMP + Diphosphate + Stearoyl-CoA (n-C18:0CoA) in the cytosol. C180 Fatty Acid Activation (EC 6.2.1.3), encoded by EC54115_RS13110 or WP_001295492.1.
- ATP + Coenzyme A + octadecenoate (n-C18:1) => AMP + Octadecenoyl-CoA (n-C18:1CoA) + Diphosphate in the cytosol. C181 Fatty Acid Activation (EC 6.2.1.3), encoded by EC54115_RS13110 or WP_001295492.1.
- ATP + Coenzyme A + Fatty acid (Anteiso-C15:0) <=> fa4coa,Anteiso-C15:0 CoA Anteisopentadecanoyl-CoA + AMP + Diphosphate in the cytosol. fatty-acid--CoA ligase (ANTEISO15) (EC 6.2.1.3), encoded by WP_001295492.1 or EC54115_RS13110.
- ATP + Coenzyme A + Fatty acid (Anteiso-C17:0) <=> fa12coa,Anteiso-C17:0 CoA Anteisoheptadecanoyl-CoA + AMP + Diphosphate in the cytosol. fatty-acid--CoA ligase (ANTEISO17) (EC 6.2.1.3), encoded by EC54115_RS13110 or WP_001295492.1.
- ATP + Coenzyme A + Fatty acid (Iso-C14:0) <=> AMP + fa1coa,Iso-C14:0 CoA Isotetradecanoyl-CoA + Diphosphate in the cytosol. fatty-acid--CoA ligase (ISO14) (EC 6.2.1.3), encoded by WP_001295492.1 or EC54115_RS13110.
- ATP + Coenzyme A + Fatty acid (Iso-C15:0) <=> AMP + fa3coa,Iso-C15:0 CoA Isopentadecanoyl-CoA + Diphosphate in the cytosol. fatty-acid--CoA ligase (ISO15) (EC 6.2.1.3), encoded by WP_001295492.1 or EC54115_RS13110.
- ATP + Coenzyme A + Fatty acid (iso-C16:0) <=> AMP + fa6coa,Iso-C16:0 CoA Isohexadecanoyl-CoA + Diphosphate in the cytosol. fatty-acid--CoA ligase (ISO16) (EC 6.2.1.3), encoded by EC54115_RS13110 or WP_001295492.1.
- ATP + Coenzyme A + Fatty acid (Iso-C17:0) <=> AMP + fa11coa, Iso-C17:0 CoA Isoheptadecanoyl-CoA + Diphosphate in the cytosol. fatty-acid--CoA ligase (ISO17) (EC 6.2.1.3), encoded by WP_001295492.1 or EC54115_RS13110.
- Acetoacetyl-CoA + proton + Nicotinamide adenine dinucleotide - reduced <=> (S)-3-hydroxybutanoyl-CoA(4-) + Nicotinamide adenine dinucleotide in the cytosol. 3-hydroxyacyl-CoA dehydrogenase (acetoacetyl-CoA) (EC 1.1.1.35), encoded by ((WP_001193483.1 or EC54115_RS12890 or EC54115_RS16015 or EC54115_RS00115 or EC54115_RS12915) and EC54115_RS12890) or (EC54115_RS00115 or EC54115_RS12915 or WP_001193483.1 or EC54115_RS12890 or EC54115_RS16015).
- 3-Oxohexanoyl-CoA + proton + Nicotinamide adenine dinucleotide - reduced <=> (S)-3-Hydroxyhexanoyl-CoA + Nicotinamide adenine dinucleotide in the cytosol. 3-hydroxyacyl-CoA dehydrogenase (3-oxohexanoyl-CoA) (EC 1.1.1.35), encoded by ((EC54115_RS12915 or EC54115_RS00115 or EC54115_RS16015 or EC54115_RS12890 or WP_001193483.1) and EC54115_RS12890) or (EC54115_RS12890 or EC54115_RS16015 or WP_001193483.1 or EC54115_RS12915 or EC54115_RS00115).
- 3-Oxooctanoyl-CoA + proton + Nicotinamide adenine dinucleotide - reduced <=> (S)-3-Hydroxyoctanoyl-CoA + Nicotinamide adenine dinucleotide in the cytosol. 3-hydroxyacyl-CoA dehydrogenase (3-oxooctanoyl-CoA) (EC 1.1.1.35), encoded by ((EC54115_RS00115 or EC54115_RS12915 or WP_001193483.1 or EC54115_RS16015 or EC54115_RS12890) and EC54115_RS12890) or (WP_001193483.1 or EC54115_RS12890 or EC54115_RS16015 or EC54115_RS00115 or EC54115_RS12915).
- (S)-3-Hydroxyoctanoyl-CoA <=> Water + trans-Oct-2-enoyl-CoA in the cytosol. 3-hydroxyacyl-CoA dehydratase (3-hydroxyoctanoyl-CoA) (EC 4.2.1.17), encoded by EC54115_RS16015 or EC54115_RS12915 or EC54115_RS00115.
- 3-Oxodecanoyl-CoA + proton + Nicotinamide adenine dinucleotide - reduced <=> (S)-3-Hydroxydecanoyl-CoA + Nicotinamide adenine dinucleotide in the cytosol. 3-hydroxyacyl-CoA dehydrogenase (3-oxodecanoyl-CoA) (EC 1.1.1.35), encoded by ((EC54115_RS00115 or EC54115_RS12915 or WP_001193483.1 or EC54115_RS16015 or EC54115_RS12890) and EC54115_RS12890) or (WP_001193483.1 or EC54115_RS12890 or EC54115_RS16015 or EC54115_RS00115 or EC54115_RS12915).
- (S)-3-Hydroxydecanoyl-CoA <=> trans-Dec-2-enoyl-CoA + Water in the cytosol. 3-hydroxyacyl-CoA dehydratase (3-hydroxydecanoyl-CoA) (EC 4.2.1.17), encoded by EC54115_RS16015 or EC54115_RS00115 or EC54115_RS12915.
- 3-Oxododecanoyl-CoA + proton + Nicotinamide adenine dinucleotide - reduced <=> (S)-3-Hydroxydodecanoyl-CoA + Nicotinamide adenine dinucleotide in the cytosol. 3-hydroxyacyl-CoA dehydrogenase (3-oxododecanoyl-CoA) (EC 1.1.1.35), encoded by (EC54115_RS12890 and (EC54115_RS12915 or EC54115_RS00115 or EC54115_RS16015 or EC54115_RS12890 or WP_001193483.1)) or (EC54115_RS00115 or EC54115_RS12915 or WP_001193483.1 or EC54115_RS16015 or EC54115_RS12890).
- (S)-3-Hydroxydodecanoyl-CoA <=> trans-Dodec-2-enoyl-CoA + Water in the cytosol. 3-hydroxyacyl-CoA dehydratase (3-hydroxydodecanoyl-CoA) (EC 4.2.1.17), encoded by EC54115_RS00115 or EC54115_RS12915 or EC54115_RS16015.
- 3-Oxotetradecanoyl-CoA + proton + Nicotinamide adenine dinucleotide - reduced <=> (S)-3-Hydroxytetradecanoyl-CoA + Nicotinamide adenine dinucleotide in the cytosol. 3-hydroxyacyl-CoA dehydrogenase (3-oxotetradecanoyl-CoA) (EC 1.1.1.35), encoded by ((WP_001193483.1 or EC54115_RS12890 or EC54115_RS16015 or EC54115_RS00115 or EC54115_RS12915) and EC54115_RS12890) or (EC54115_RS16015 or EC54115_RS12890 or WP_001193483.1 or EC54115_RS12915 or EC54115_RS00115).
- (S)-3-Hydroxytetradecanoyl-CoA <=> Water + trans-Tetradec-2-enoyl-CoA in the cytosol. 3-hydroxyacyl-CoA dehydratase (3-hydroxytetradecanoyl-CoA) (EC 4.2.1.17), encoded by EC54115_RS12915 or EC54115_RS00115 or EC54115_RS16015.
- 3-oxopalmitoyl-CoA(4-) + proton + Nicotinamide adenine dinucleotide - reduced <=> (S)-3-Hydroxyhexadecanoyl-CoA + Nicotinamide adenine dinucleotide in the cytosol. 3-hydroxyacyl-CoA dehydrogenase (3-oxohexadecanoyl-CoA) (EC 1.1.1.35), encoded by (EC54115_RS12890 and (WP_001193483.1 or EC54115_RS16015 or EC54115_RS12890 or EC54115_RS00115 or EC54115_RS12915)) or (EC54115_RS16015 or EC54115_RS12890 or WP_001193483.1 or EC54115_RS12915 or EC54115_RS00115).
- (S)-3-Hydroxyhexadecanoyl-CoA <=> Water + trans-Hexadec-2-enoyl-CoA in the cytosol. 3-hydroxyacyl-CoA dehydratase (3-hydroxyhexadecanoyl-CoA) (EC 4.2.1.17), encoded by EC54115_RS16015 or EC54115_RS12915 or EC54115_RS00115.
- (3S)-3-Hydroxyadipyl-CoA + Nicotinamide adenine dinucleotide => proton + Nicotinamide adenine dinucleotide - reduced + 3-Oxoadipyl-CoA in the cytosol. 3-hydroxyadipyl-CoA dehydrogenase (NADH) (EC 1.1.1.35), encoded by (EC54115_RS12890 and (EC54115_RS00115 or EC54115_RS12915 or WP_001193483.1 or EC54115_RS16015 or EC54115_RS12890)) or (EC54115_RS12890 or EC54115_RS16015 or WP_001193483.1 or EC54115_RS12915 or EC54115_RS00115).
- docosanoylcoa + Water <=> Coenzyme A + Behenic acid + proton in the cytosol. Palmitoyl Coenzyme A Hydrolase, encoded by WP_000419045.1 or EC54115_RS19770 or EC54115_RS14540.
- Water + tetracosanoyl-CoA (n-C24:0CoA) <=> Coenzyme A + proton + lignocerate in the cytosol. Palmitoyl Coenzyme A Hydrolase (EC 3.1.2.2), encoded by EC54115_RS14540 or EC54115_RS19770 or WP_000419045.1.
- Water + nervonyl coenzyme A <=> Coenzyme A + proton + nervonate in the cytosol. RE3237, encoded by EC54115_RS14540 or EC54115_RS19770 or WP_000419045.1.
- 11-cis-eicosenoyl-CoA + Water <=> Eicosenoic acid + Coenzyme A + proton in the cytosol. RE3238, encoded by WP_000419045.1 or EC54115_RS14540 or EC54115_RS19770.
- cis-13-docosenoyl-CoA + Water <=> Coenzyme A + docosenoic acid (C22:1) + proton in the cytosol. RE3239, encoded by WP_000419045.1 or EC54115_RS14540 or EC54115_RS19770.